SRR22360817_bin.7 (ParkinsonLab/Chicken_microbiome): methyl ketone biosynthesis (engineered)
Organism: an organism or community that the file does not name
11 reactions and 2 genes.

1. (S)-3-Hydroxydodecanoyl-CoA hydro-lyase (rxn02911_c0), EC 4.2.1.74
   (S)-3-Hydroxydodecanoyl-CoA <=> H2O + (2E)-Dodecenoyl-CoA  (cytosol)
   Genes: k141_31995_2180_1416

2. (S)-3-Hydroxyhexadecanoyl-CoA hydro-lyase (rxn03240_c0), EC 4.2.1.74
   (S)-3-Hydroxyhexadecanoyl-CoA <=> H2O + (2E)-Hexadecenoyl-CoA  (cytosol)
   Genes: k141_31995_2180_1416

3. (S)-3-Hydroxytetradecanoyl-CoA hydro-lyase (rxn03241_c0), EC 4.2.1.74
   (S)-3-Hydroxytetradecanoyl-CoA <=> H2O + (2E)-Tetradecenoyl-CoA  (cytosol)
   Genes: k141_31995_2180_1416

4. (S)-Hydroxydecanoyl-CoA hydro-lyase (rxn03245_c0), EC 4.2.1.74
   (S)-Hydroxydecanoyl-CoA <=> H2O + (2E)-Decenoyl-CoA  (cytosol)
   Genes: k141_31995_2180_1416

5. (S)-Hydroxyoctanoyl-CoA hydro-lyase (rxn03247_c0), EC 4.2.1.74
   (S)-Hydroxyoctanoyl-CoA <=> H2O + (2E)-Octenoyl-CoA  (cytosol)
   Genes: k141_31995_2180_1416

6. (S)-Hydroxyhexanoyl-CoA hydro-lyase (rxn03250_c0), EC 4.2.1.74
   (S)-Hydroxyhexanoyl-CoA <=> H2O + (2E)-Hexenoyl-CoA  (cytosol)
   Genes: k141_31995_2180_1416

7. (S)-3-hydroxyacyl-CoA:NAD+ oxidoreductase (rxn04750_c0), EC 1.1.1.157
   H+ + NADH + 3-Oxoadipyl-CoA => NAD + (3S)-3-Hydroxyadipyl-CoA  (cytosol)
   Genes: k141_31995_1298_537

8. (3S)-3-Hydroxyacyl-CoA hydro-lyase (rxn06216_c0), EC 4.2.1.74
   (S)-3-Hydroxyacyl-CoA <=> H2O + trans-2-Enoyl-CoA  (cytosol)
   Genes: k141_31995_2180_1416

9. rxn07679 (rxn07679_c0), EC 4.2.1.74
   3-Hydroxy-OPC8-CoA <=> H2O + trans-2-Enoyl-OPC8-CoA  (cytosol)
   Genes: k141_31995_2180_1416

10. rxn07683 (rxn07683_c0), EC 4.2.1.74
   3-Hydroxy-OPC6-CoA <=> H2O + trans-2-Enoyl-OPC6-CoA  (cytosol)
   Genes: k141_31995_2180_1416

11. rxn07687 (rxn07687_c0), EC 4.2.1.74
   3-Hydroxy-OPC4-CoA <=> H2O + trans-2-Enoyl-OPC4-CoA  (cytosol)
   Genes: k141_31995_2180_1416

Genes: k141_31995_2180_1416, k141_31995_1298_537